AGORA2 Streptococcus agalactiae BSU167: Peptide metabolism
Organism: Streptococcus agalactiae BSU167
18 reactions and 2 genes.

- L-alanyl-L-aspartate + H2O <-> L-alanine + L-aspartate in the cytosol. Hydrolysis of L-alanyl-L-aspartate (EC 3.4.11.23), encoded by QOR44_RS04050 [WP_000631567.1] or SAG0110_RS119040.
- L-alanyl-L-glutamine + H2O <-> L-alanine + L-glutamine in the cytosol. Hydrolysis of L-alanyl-L-glutamine (EC 3.4.11.23), encoded by QOR44_RS04050 [WP_000631567.1] or SAG0110_RS119040.
- L-alanyl-L-glutamate + H2O <-> L-alanine + L-glutamate in the cytosol. Hydrolysis of L-alanyl-L-glutamate (EC 3.4.11.23), encoded by QOR44_RS04050 [WP_000631567.1] or SAG0110_RS119040.
- L-alanylglycine + H2O <-> L-alanine + Glycine in the cytosol. Hydrolysis of L-alanylglycine (EC 3.4.11.23), encoded by QOR44_RS04050 [WP_000631567.1] or SAG0110_RS119040.
- L-alanyl-L-histidine + H2O <-> L-alanine + L-histidine in the cytosol. Hydrolysis of L-alanyl-L-histidine (EC 3.4.11.23), encoded by SAG0110_RS119040 or QOR44_RS04050 [WP_000631567.1].
- L-alanyl-L-leucine + H2O <-> L-alanine + L-leucine in the cytosol. Hydrolysis of L-alanyl-L-leucine (EC 3.4.11.23), encoded by QOR44_RS04050 [WP_000631567.1] or SAG0110_RS119040.
- L-alanyl-L-threonine + H2O <-> L-alanine + L-threonine in the cytosol. Hydrolysis of L-alanyl-L-threonine (EC 3.4.11.23), encoded by SAG0110_RS119040 or QOR44_RS04050 [WP_000631567.1].
- H2O + L-methionyl-L-alanine <-> L-alanine + L-methionine in the cytosol. Hydrolysis of L-methionyl-L-alanine (EC 3.4.11.23), encoded by SAG0110_RS119040 or QOR44_RS04050 [WP_000631567.1].
- Glycyl-L-methionine + H2O <-> Glycine + L-methionine in the cytosol. Hydrolysis of Glycyl-L-methionine (EC 3.4.11.23), encoded by SAG0110_RS119040 or QOR44_RS04050 [WP_000631567.1].
- Glycyl-L-asparagine + H2O <-> L-asparagine + Glycine in the cytosol. Hydrolysis of Glycyl-L-asparagine (EC 3.4.11.23), encoded by QOR44_RS04050 [WP_000631567.1] or SAG0110_RS119040.
- Glycyl-L-aspartate + H2O <-> L-aspartate + Glycine in the cytosol. Hydrolysis of Glycyl-L-aspartate (EC 3.4.11.23), encoded by QOR44_RS04050 [WP_000631567.1] or SAG0110_RS119040.
- Glycyl-L-glutamine + H2O <-> L-glutamine + Glycine in the cytosol. Hydrolysis of Glycyl-L-glutamine (EC 3.4.11.23), encoded by SAG0110_RS119040 or QOR44_RS04050 [WP_000631567.1].
- Glycyl-L-glutamate + H2O <-> L-glutamate + Glycine in the cytosol. Hydrolysis of Glycyl-L-glutamate (EC 3.4.11.23), encoded by QOR44_RS04050 [WP_000631567.1] or SAG0110_RS119040.
- Glycylleucine + H2O <-> Glycine + L-leucine in the cytosol. Hydrolysis of Glycylleucine (EC 3.4.11.2), encoded by QOR44_RS04050 [WP_000631567.1] or SAG0110_RS119040.
- Glycylphenylalanine + H2O <-> Glycine + L-phenylalanine in the cytosol. Hydrolysis of Glycylphenylalanine (EC 3.4.11.2), encoded by QOR44_RS04050 [WP_000631567.1] or SAG0110_RS119040.
- Glycylproline + H2O <-> Glycine + L-proline in the cytosol. Hydrolysis of Prolylglycine (EC 3.4.13.18), encoded by SAG0110_RS119040 or QOR44_RS04050 [WP_000631567.1].
- Glycyl-L-tyrosine + H2O <-> Glycine + L-tyrosine in the cytosol. Hydrolysis of Glycyl-L-tyrosine (EC 3.4.11.23), encoded by SAG0110_RS119040 or QOR44_RS04050 [WP_000631567.1].
- Gly-Cys + H2O -> L-cysteine + Glycine in the cytosol. Gly-Cys aminopeptidase, encoded by QOR44_RS04050 [WP_000631567.1] or SAG0110_RS119040.

Genes: QOR44_RS04050, SAG0110_RS119040